Metabolic pathways - Pseudomonas syringae pv. syringae B728a (part 4 of 9)
KEGG pathway psb01100
Organism: Pseudomonas syringae pv. syringae B728a (Prokaryotes > Bacteria > other Gammaproteobacteria > Pseudomonas)
The steps and any description are KEGG's general ones. This genome's genes are matched to them by orthology.

[Biotin biosynthesis, pimeloyl-ACP/CoA => biotin (module M00123, complete in this genome)]
4) 7,8-Diaminononanoate <=> Dethiobiotin. ATP + 7,8-Diaminononanoate + CO2 <=> ADP + Orthophosphate + Dethiobiotin (R03182, EC 6.3.3.3). Catalysed by dethiobiotin synthetase: Psyr_4683.
5) Dethiobiotin <=> Biotin. Dethiobiotin + Sulfur donor + 2 S-Adenosyl-L-methionine + 2 e- + 2 H+ <=> Biotin + 2 L-Methionine + 2 5'-Deoxyadenosine (R01078, EC 2.8.1.6). Catalysed by biotin synthase: Psyr_4687.

[Galactonate degradation, De Ley-Doudoroff pathway, galactonate => glycerate-3P (module M00552, complete in this genome)]
1) D-Galactonate <=> 2-Dehydro-3-deoxy-D-galactonate. D-Galactonate <=> 2-Dehydro-3-deoxy-D-galactonate + H2O (R03033, EC 4.2.1.6). Catalysed by galactonate dehydratase: Psyr_1989.
2) 2-Dehydro-3-deoxy-D-galactonate <=> 2-Dehydro-3-deoxy-6-phospho-D-galactonate. ATP + 2-Dehydro-3-deoxy-D-galactonate <=> ADP + 2-Dehydro-3-deoxy-6-phospho-D-galactonate (R03387, EC 2.7.1.58). Catalysed by 2-dehydro-3-deoxygalactonokinase: Psyr_1987.
3) 2-Dehydro-3-deoxy-6-phospho-D-galactonate <=> D-Glyceraldehyde 3-phosphate. 2-Dehydro-3-deoxy-6-phospho-D-galactonate <=> Pyruvate + D-Glyceraldehyde 3-phosphate (R01064, EC 4.1.2.21). Catalysed by 2-dehydro-3-deoxyphosphogalactonate aldolase: Psyr_1988.
4) D-Glyceraldehyde 3-phosphate <=> 3-Phospho-D-glyceroyl phosphate. Reaction R01061 (Psyr_1108, Psyr_1897), as in step 5 of module M00003.
5) 3-Phospho-D-glyceroyl phosphate <=> 3-Phospho-D-glycerate. Reaction R01512 (Psyr_4790), as in step 4 of module M00003.

[Arginine succinyltransferase pathway, arginine => glutamate (module M00879, complete in this genome)]
1) L-Arginine <=> N2-Succinyl-L-arginine. Succinyl-CoA + L-Arginine <=> CoA + N2-Succinyl-L-arginine (R00832, EC 2.3.1.109). Catalysed by arginine N-succinyltransferase: Psyr_3563, Psyr_3564.
2) N2-Succinyl-L-arginine <=> N2-Succinyl-L-ornithine. N2-Succinyl-L-arginine + 2 H2O <=> N2-Succinyl-L-ornithine + CO2 + 2 Ammonia (R04189, EC 3.5.3.23). Catalysed by succinylarginine dihydrolase: Psyr_3561.
3) N2-Succinyl-L-ornithine <=> N-Succinyl-L-glutamate 5-semialdehyde. N2-Succinyl-L-ornithine + 2-Oxoglutarate <=> N-Succinyl-L-glutamate 5-semialdehyde + L-Glutamate (R04217, EC 2.6.1.81). Catalysed by succinylornithine aminotransferase: Psyr_3565.
4) N-Succinyl-L-glutamate 5-semialdehyde <=> N-Succinyl-L-glutamate. N-Succinyl-L-glutamate 5-semialdehyde + NAD+ + H2O <=> N-Succinyl-L-glutamate + NADH + H+ (R05049, EC 1.2.1.71). Catalysed by succinylglutamic semialdehyde dehydrogenase: Psyr_3562.
5) N-Succinyl-L-glutamate <=> L-Glutamate. N-Succinyl-L-glutamate + H2O <=> L-Glutamate + Succinate (R00411, EC 3.5.1.96). Catalysed by succinylglutamate desuccinylase: Psyr_3559.

[Molybdenum cofactor biosynthesis, GTP => molybdenum cofactor (module M00880, complete in this genome)]
1) GTP <=> (8S)-3',8-Cyclo-7,8-dihydroguanosine 5'-triphosphate. GTP + S-Adenosyl-L-methionine + Reduced acceptor <=> (8S)-3',8-Cyclo-7,8-dihydroguanosine 5'-triphosphate + 5'-Deoxyadenosine + L-Methionine + Acceptor (R09394, EC 4.1.99.22). Catalysed by GTP 3',8-cyclase: Psyr_2327.
2) (8S)-3',8-Cyclo-7,8-dihydroguanosine 5'-triphosphate <=> Precursor Z. (8S)-3',8-Cyclo-7,8-dihydroguanosine 5'-triphosphate + H2O <=> Precursor Z + Diphosphate (R11372, EC 4.6.1.17). Catalysed by cyclic pyranopterin monophosphate synthase: Psyr_1067.
3) Precursor Z <=> Molybdopterin. Precursor Z + 2 Thiocarboxy-[sulfur-carrier protein] <=> Molybdopterin + 2 Sulfur-carrier protein (R09395, EC 2.8.1.12). Catalysed by molybdopterin synthase catalytic subunit: Psyr_1069.
4) Molybdopterin <=> Adenylated molybdopterin. ATP + Molybdopterin <=> Diphosphate + Adenylated molybdopterin (R09726, EC 2.7.7.75). Catalysed by molybdopterin adenylyltransferase: Psyr_2136.
5) Adenylated molybdopterin <=> Molybdoenzyme molybdenum cofactor. Adenylated molybdopterin + Molybdate <=> Molybdoenzyme molybdenum cofactor + AMP + H2O (R09735, EC 2.10.1.1). Catalysed by molybdopterin molybdotransferase: Psyr_2137.

[Pyrimidine degradation, uracil => 3-hydroxypropanoate (module M00939, complete in this genome)]
1) Uracil <=> (Z)-3-Ureidoacrylate peracid. Uracil + Reduced FMN + Oxygen <=> (Z)-3-Ureidoacrylate peracid + FMN (R09936, EC 1.14.99.46). Catalysed by pyrimidine oxygenase: Psyr_0999; flavin reductase: Psyr_0995.
2) (Z)-3-Ureidoacrylate peracid <=> (Z)-3-Peroxyaminoacrylate. (Z)-3-Ureidoacrylate peracid + H2O <=> (Z)-3-Peroxyaminoacrylate + Carbamate (R09947, EC 3.5.1.110). Catalysed by ureidoacrylate peracid hydrolase: Psyr_0998.
3) (Z)-3-Peroxyaminoacrylate <=> Aminoacrylate (R09982). Catalysed by aminoacrylate peracid reductase: Psyr_0997.
4) Aminoacrylate <=> 3-Oxopropanoate. Aminoacrylate + H2O <=> 3-Oxopropanoate + Ammonia (R09983, EC 3.5.1.-). Catalysed by aminoacrylate hydrolase: Psyr_0996.
5) 3-Oxopropanoate <=> 3-Hydroxypropanoate. 3-Hydroxypropanoate + NADP+ <=> 3-Oxopropanoate + NADPH + H+ (R09289, EC 1.1.1.-). Catalysed by 3-hydroxy acid dehydrogenase / malonic semialdehyde reductase: Psyr_0602.

[Adenine ribonucleotide biosynthesis, IMP => ADP,ATP (module M00049, complete in this genome)]
1) IMP <=> N6-(1,2-Dicarboxyethyl)-AMP. GTP + IMP + L-Aspartate <=> GDP + Orthophosphate + N6-(1,2-Dicarboxyethyl)-AMP (R01135, EC 6.3.4.4). Catalysed by adenylosuccinate synthase: purA (Psyr_0577).
2) N6-(1,2-Dicarboxyethyl)-AMP <=> AMP. N6-(1,2-Dicarboxyethyl)-AMP <=> Fumarate + AMP (R01083, EC 4.3.2.2). Catalysed by adenylosuccinate lyase: Psyr_3192.
3) AMP <=> ADP. ATP + AMP <=> 2 ADP (R00127, EC 2.7.4.3). Catalysed by adenylate kinase: Psyr_1319.
4) ADP <=> ATP. ATP + NDP <=> ADP + Nucleoside triphosphate (R00331, EC 2.7.4.6). Catalysed by nucleoside-diphosphate kinase: Psyr_1244.

[CMP-KDO biosynthesis, ribulose-5P => CMP-KDO (module M00063, complete in this genome)]
1) D-Ribulose 5-phosphate <=> D-Arabinose 5-phosphate. D-Arabinose 5-phosphate <=> D-Ribulose 5-phosphate (R01530, EC 5.3.1.13). Catalysed by arabinose-5-phosphate isomerase: Psyr_4142.
2) D-Arabinose 5-phosphate <=> 3-Deoxy-D-manno-octulosonate 8-phosphate. 3-Deoxy-D-manno-octulosonate 8-phosphate + Orthophosphate <=> Phosphoenolpyruvate + D-Arabinose 5-phosphate + H2O (R03254, EC 2.5.1.55). Catalysed by 2-dehydro-3-deoxyphosphooctonate aldolase (KDO 8-P synthase): Psyr_1362.
3) 3-Deoxy-D-manno-octulosonate 8-phosphate <=> 3-Deoxy-D-manno-octulosonate. 3-Deoxy-D-manno-octulosonate 8-phosphate + H2O <=> 3-Deoxy-D-manno-octulosonate + Orthophosphate (R03350, EC 3.1.3.45). Catalysed by 3-deoxy-D-manno-octulosonate 8-phosphate phosphatase (KDO 8-P phosphatase): Psyr_4143.
4) 3-Deoxy-D-manno-octulosonate <=> CMP-3-deoxy-D-manno-octulosonate. CTP + 3-Deoxy-D-manno-octulosonate <=> Diphosphate + CMP-3-deoxy-D-manno-octulosonate (R03351, EC 2.7.7.38). Catalysed by 3-deoxy-manno-octulosonate cytidylyltransferase (CMP-KDO synthetase): Psyr_1636.

[Entner-Doudoroff pathway, glucose-6P => glyceraldehyde-3P + pyruvate (module M00008, complete in this genome)]
1) beta-D-Glucose 6-phosphate <=> D-Glucono-1,5-lactone 6-phosphate. Reaction R02736 (Psyr_1120, Psyr_2988), as in step 1 of module M00004.
2) D-Glucono-1,5-lactone 6-phosphate <=> 6-Phospho-D-gluconate. Reaction R02035 (Psyr_1121, Psyr_1712, Psyr_2494), as in step 2 of module M00004.
3) 6-Phospho-D-gluconate <=> 2-Dehydro-3-deoxy-6-phospho-D-gluconate. 6-Phospho-D-gluconate <=> 2-Dehydro-3-deoxy-6-phospho-D-gluconate + H2O (R02036, EC 4.2.1.12). Catalysed by phosphogluconate dehydratase: Psyr_1109.
4) 2-Dehydro-3-deoxy-6-phospho-D-gluconate <=> D-Glyceraldehyde 3-phosphate + Pyruvate (R05605, EC 4.1.2.14). Catalysed by 2-dehydro-3-deoxyphosphogluconate aldolase / (4S)-4-hydroxy-2-oxoglutarate aldolase: Psyr_1122.

[Assimilatory sulfate reduction, sulfate => H2S (module M00176, complete in this genome)]
1) Sulfate <=> Adenylyl sulfate. ATP + Sulfate <=> Diphosphate + Adenylyl sulfate (R00529, EC 2.7.7.4). Catalysed by bifunctional enzyme CysN/CysC: Psyr_4126; sulfate adenylyltransferase subunit 2: Psyr_4128.
2) Adenylyl sulfate <=> 3'-Phosphoadenylyl sulfate. ATP + Adenylyl sulfate <=> ADP + 3'-Phosphoadenylyl sulfate (R00509, EC 2.7.1.25). Catalysed by bifunctional enzyme CysN/CysC: Psyr_4126.
3) 3'-Phosphoadenylyl sulfate <=> Sulfite. Thioredoxin + 3'-Phosphoadenylyl sulfate <=> Thioredoxin disulfide + Sulfite + Adenosine 3',5'-bisphosphate (R02021, EC 1.8.4.8). Catalysed by phosphoadenosine phosphosulfate reductase: Psyr_2078.
4) Sulfite <=> Hydrogen sulfide. Hydrogen sulfide + 3 NADP+ + 3 H2O <=> Sulfite + 3 NADPH + 3 H+ (R00858, EC 1.8.1.2). Catalysed by sulfite reductase (NADPH) flavoprotein alpha-component: Psyr_4243; sulfite reductase (NADPH) hemoprotein beta-component: Psyr_2462.

[Glycine cleavage system (module M00621, complete in this genome)]
1) Glycine + Lipoylprotein <=> [Protein]-S8-aminomethyldihydrolipoyllysine + CO2 (R03425, EC 1.4.4.2). Catalysed by glycine cleavage system P protein (glycine dehydrogenase): Psyr_1096.
2) [Protein]-S8-aminomethyldihydrolipoyllysine + Tetrahydrofolate <=> Dihydrolipoylprotein + 5,10-Methylenetetrahydrofolate + Ammonia (R04125, EC 2.1.2.10). Catalysed by glycine cleavage system T protein (aminomethyltransferase): Psyr_0246, Psyr_1095.
3) Dihydrolipoylprotein <=> Lipoylprotein. Dihydrolipoylprotein + NAD+ <=> Lipoylprotein + NADH + H+ (R03815, EC 1.8.1.4). Catalysed by dihydrolipoyl dehydrogenase: Psyr_2011.
4) From the substrate of step 2: Glycine + Tetrahydrofolate <=> Ammonia + 5,10-Methylenetetrahydrofolate. Glycine + Tetrahydrofolate + NAD+ <=> 5,10-Methylenetetrahydrofolate + Ammonia + CO2 + NADH + H+ (R01221, EC 1.4.1.27). Catalysed by glycine cleavage system P protein (glycine dehydrogenase): Psyr_1096; dihydrolipoyl dehydrogenase: Psyr_2011; glycine cleavage system T protein (aminomethyltransferase): Psyr_0246, Psyr_1095.

[Leucine biosynthesis, 2-oxoisovalerate => 2-oxoisocaproate (module M00432, complete in this genome)]
1) 3-Methyl-2-oxobutanoic acid + Acetyl-CoA <=> alpha-Isopropylmalate. alpha-Isopropylmalate + CoA <=> Acetyl-CoA + 3-Methyl-2-oxobutanoic acid + H2O (R01213, EC 2.3.3.13). Catalysed by 2-isopropylmalate synthase: Psyr_1257.
2) alpha-Isopropylmalate => (2R,3S)-3-Isopropylmalate. alpha-Isopropylmalate <=> 2-Isopropylmaleate + H2O (R03968, EC 4.2.1.33). Catalysed by 3-isopropylmalate/(R)-2-methylmalate dehydratase large subunit: Psyr_1983; 3-isopropylmalate/(R)-2-methylmalate dehydratase small subunit: Psyr_1984. Then: (2R,3S)-3-Isopropylmalate <=> 2-Isopropylmaleate + H2O (R04001, EC 4.2.1.33). Catalysed by 3-isopropylmalate/(R)-2-methylmalate dehydratase large subunit: Psyr_1983; 3-isopropylmalate/(R)-2-methylmalate dehydratase small subunit: Psyr_1984.
3) (2R,3S)-3-Isopropylmalate <=> 4-Methyl-2-oxopentanoate. (2R,3S)-3-Isopropylmalate + NAD+ <=> (2S)-2-Isopropyl-3-oxosuccinate + NADH + H+ (R04426, EC 1.1.1.85). Catalysed by 3-isopropylmalate dehydrogenase: Psyr_1985. Then: 4-Methyl-2-oxopentanoate + CO2 <=> (2S)-2-Isopropyl-3-oxosuccinate (R01652). Non-enzymatic.

[Fatty acid biosynthesis, initiation (module M00082, complete in this genome)]
1) Acetyl-CoA <=> Malonyl-CoA. ATP + Acetyl-CoA + HCO3- <=> ADP + Orthophosphate + Malonyl-CoA (R00742, EC 6.4.1.2). Catalysed by acetyl-CoA carboxylase, biotin carboxylase subunit: Psyr_4401; acetyl-CoA carboxylase carboxyl transferase subunit alpha: Psyr_1359; acetyl-CoA carboxylase carboxyl transferase subunit beta: Psyr_1664; acetyl-CoA carboxylase biotin carboxyl carrier protein: Psyr_4400; acetyl-CoA/propionyl-CoA/long-chain acyl-CoA carboxylase, biotin carboxylase, biotin carboxyl carrier protein: Psyr_0500.
2) Malonyl-CoA <=> Malonyl-[acyl-carrier protein]. Malonyl-CoA + Acyl-carrier protein <=> CoA + Malonyl-[acyl-carrier protein] (R01626, EC 2.3.1.39). Catalysed by [acyl-carrier-protein] S-malonyltransferase: Psyr_1646, Psyr_4311.
3) From the substrate of step 1: Acetyl-CoA <=> Acetyl-[acyl-carrier protein]. Reaction R01624. No gene is listed for this step.
4) Acetyl-[acyl-carrier protein] + Malonyl-[acyl-carrier protein] <=> Acetoacetyl-[acp]. Reaction R04355 (Psyr_0425, Psyr_2019, Psyr_0422, Psyr_1649), as in step 1 of module M00083.
  Alternative to steps 3-4: Acetyl-CoA + Malonyl-[acyl-carrier protein] <=> Acetoacetyl-[acp]. Acetyl-CoA + Malonyl-[acyl-carrier protein] <=> Acetoacetyl-[acp] + CoA + CO2 (R10707, EC 2.3.1.180). Catalysed by 3-oxoacyl-[acyl-carrier-protein] synthase III: Psyr_3467.

[dTDP-L-Rha biosynthesis, Glc-1P => dTDP-L-Rha (module M00793, complete in this genome)]
1) D-Glucose 1-phosphate <=> dTDP-glucose. dTTP + D-Glucose 1-phosphate <=> Diphosphate + dTDP-glucose (R02328, EC 2.7.7.24). Catalysed by glucose-1-phosphate thymidylyltransferase: Psyr_0924.
2) dTDP-glucose <=> dTDP-4-oxo-6-deoxy-D-glucose. dTDP-glucose <=> dTDP-4-oxo-6-deoxy-D-glucose + H2O (R06513, EC 4.2.1.46). Catalysed by dTDP-glucose 4,6-dehydratase: Psyr_0926, Psyr_4935.
3) dTDP-4-oxo-6-deoxy-D-glucose <=> dTDP-4-dehydro-beta-L-rhamnose (R06514, EC 5.1.3.13). Catalysed by dTDP-4-dehydrorhamnose 3,5-epimerase: Psyr_4936.
4) dTDP-4-dehydro-beta-L-rhamnose <=> dTDP-L-rhamnose. dTDP-L-rhamnose + NADP+ <=> dTDP-4-dehydro-beta-L-rhamnose + NADPH + H+ (R02777, EC 1.1.1.133). Catalysed by dTDP-4-dehydrorhamnose reductase: Psyr_0925, Psyr_4476.

[Lipoic acid biosynthesis, plants and bacteria, octanoyl-ACP => dihydrolipoyl-E2/H (module M00881, complete in this genome)]
1) Octanoyl-[acp] <=> [Lipoyl-carrier protein E2]-N6-octanoyl-L-lysine. Octanoyl-[acp] + Lipoyl-carrier protein E2 <=> [Lipoyl-carrier protein E2]-N6-octanoyl-L-lysine + Acyl-carrier protein (R12427, EC 2.3.1.181). Catalysed by lipoyl(octanoyl) transferase: Psyr_4359.
2) [Lipoyl-carrier protein E2]-N6-octanoyl-L-lysine <=> Enzyme N6-(dihydrolipoyl)lysine. [Lipoyl-carrier protein E2]-N6-octanoyl-L-lysine + [Fe-S] cluster scaffold protein carrying a [4Fe-4S]2+ cluster + 2 S-Adenosyl-L-methionine + 2 Reduced [2Fe-2S] ferredoxin + 8 H+ <=> Enzyme N6-(dihydrolipoyl)lysine + [Fe-S] cluster scaffold protein + 2 Hydrogen sulfide + 4 Fe2+ + 2 L-Methionine + 2 5'-Deoxyadenosine + 2 Oxidized [2Fe-2S] ferredoxin (R12423, EC 2.8.1.8). Catalysed by lipoyl synthase: Psyr_4358.
3) From the substrate of step 1: Octanoyl-[acp] <=> [Glycine cleavage system H]-N6-octanoyl-L-lysine. Octanoyl-[acp] + Glycine cleavage system H <=> [Glycine cleavage system H]-N6-octanoyl-L-lysine + Acyl-carrier protein (R12428, EC 2.3.1.181). Catalysed by lipoyl(octanoyl) transferase: Psyr_4359.
4) [Glycine cleavage system H]-N6-octanoyl-L-lysine <=> Dihydrolipoylprotein. [Glycine cleavage system H]-N6-octanoyl-L-lysine + [Fe-S] cluster scaffold protein carrying a [4Fe-4S]2+ cluster + 2 S-Adenosyl-L-methionine + 2 Reduced [2Fe-2S] ferredoxin + 8 H+ <=> Dihydrolipoylprotein + [Fe-S] cluster scaffold protein + 2 Hydrogen sulfide + 4 Fe2+ + 2 L-Methionine + 2 5'-Deoxyadenosine + 2 Oxidized [2Fe-2S] ferredoxin (R12424, EC 2.8.1.8). Catalysed by lipoyl synthase: Psyr_4358.

[Guanine ribonucleotide degradation, GMP => Urate (module M00959, complete in this genome)]
1) GMP <=> Guanosine. GMP + H2O <=> Guanosine + Orthophosphate (R01227, EC 3.1.3.5, 3.1.3.-). Catalysed by 5'-nucleotidase: Psyr_2075; 5'/3'-nucleotidase: Psyr_1371; GMP/IMP 5'-nucleotidase: Psyr_4942.
2) Guanosine <=> Guanine. Guanosine + Orthophosphate <=> Guanine + alpha-D-Ribose 1-phosphate (R02147, EC 2.4.2.1). Catalysed by purine-nucleoside/S-methyl-5'-thioadenosine phosphorylase / adenosine deaminase: Psyr_0727; purine/pyrimidine-nucleoside phosphorylase: Psyr_1831.
3) Guanine <=> Xanthine. Guanine + H2O <=> Xanthine + Ammonia (R01676, EC 3.5.4.3). Catalysed by guanine deaminase: Psyr_1812.
4) Xanthine <=> Urate. Reaction R02103 (Psyr_2390, Psyr_4283, Psyr_2389, Psyr_4284, Psyr_1815, Psyr_1814), as in step 1 of module M00546.

[UDP-MurNAc biosynthesis, anhMurNAc => UDP-MurNAc (module M00996, complete in this genome)]
1) 1,6-Anhydro-N-acetyl-beta-muramate <=> N-Acetylmuramic acid 6-phosphate. ATP + 1,6-Anhydro-N-acetyl-beta-muramate + H2O <=> ADP + N-Acetylmuramic acid 6-phosphate (R12755, EC 2.7.1.170). Catalysed by anhydro-N-acetylmuramic acid kinase: Psyr_4567.
2) N-Acetylmuramic acid 6-phosphate <=> N-Acetylmuramate. N-Acetylmuramic acid 6-phosphate + H2O <=> N-Acetylmuramate + Orthophosphate (R11785, EC 3.1.3.105). Catalysed by N-acetyl-D-muramate 6-phosphate phosphatase: Psyr_3651.
3) N-Acetylmuramate <=> N-Acetylmuramic acid alpha-1-phosphate. N-Acetylmuramate + ATP <=> N-Acetylmuramic acid alpha-1-phosphate + ADP (R11024, EC 2.7.1.221). Catalysed by N-acetylmuramate 1-kinase: Psyr_4623.
4) N-Acetylmuramic acid alpha-1-phosphate <=> UDP-N-acetylmuramate. N-Acetylmuramic acid alpha-1-phosphate + UTP <=> UDP-N-acetylmuramate + Diphosphate (R11025, EC 2.7.7.99). Catalysed by N-acetyl-alpha-D-muramate 1-phosphate uridylyltransferase: Psyr_4622.

[Serine biosynthesis, glycerate-3P => serine (module M00020, complete in this genome)]
1) 3-Phospho-D-glycerate <=> 3-Phosphonooxypyruvate. 3-Phospho-D-glycerate + NAD+ <=> 3-Phosphonooxypyruvate + NADH + H+ (R01513, EC 1.1.1.95). Catalysed by D-3-phosphoglycerate dehydrogenase / 2-oxoglutarate reductase: Psyr_4852.
2) 3-Phosphonooxypyruvate <=> O-Phospho-L-serine. O-Phospho-L-serine + 2-Oxoglutarate <=> 3-Phosphonooxypyruvate + L-Glutamate (R04173, EC 2.6.1.52). Catalysed by phosphoserine aminotransferase: Psyr_3646.
3) O-Phospho-L-serine <=> L-Serine. O-Phospho-L-serine + H2O <=> L-Serine + Orthophosphate (R00582, EC 3.1.3.3). Catalysed by phosphoserine phosphatase: Psyr_0557; phosphoserine / homoserine phosphotransferase: Psyr_2079.

[Phenylalanine biosynthesis, chorismate => phenylpyruvate => phenylalanine (module M00024, complete in this genome)]
1) Chorismate <=> Prephenate (R01715, EC 5.4.99.5). Catalysed by chorismate mutase: Psyr_4818; chorismate mutase / prephenate dehydratase: Psyr_3645.
2) Prephenate <=> Phenylpyruvate. Prephenate <=> Phenylpyruvate + H2O + CO2 (R01373, EC 4.2.1.51, 4.2.1.91). Catalysed by cyclohexadienyl dehydratase: Psyr_1151; chorismate mutase / prephenate dehydratase: Psyr_3645.
3) Phenylpyruvate <=> L-Phenylalanine. L-Phenylalanine + 2-Oxoglutarate <=> Phenylpyruvate + L-Glutamate (R00694, EC 2.6.1.57, 2.6.1.9). Catalysed by histidinol-phosphate aminotransferase: Psyr_4132; aromatic-amino-acid transaminase: Psyr_1973, Psyr_4898.

[Tyrosine biosynthesis, chorismate => arogenate => tyrosine (module M00040, complete in this genome)]
1) Chorismate <=> Prephenate. Reaction R01715 (Psyr_4818, Psyr_3645), as in step 1 of module M00024.
2) Prephenate <=> L-Arogenate. Oxaloacetate + L-Arogenate <=> L-Aspartate + Prephenate (R01731, EC 2.6.1.57). Catalysed by aromatic-amino-acid transaminase: Psyr_1973, Psyr_4898.
3) L-Arogenate <=> L-Tyrosine. L-Arogenate + NAD+ <=> L-Tyrosine + CO2 + NADH + H+ (R00732, EC 1.3.1.43). Catalysed by cyclohexadieny/prephenate dehydrogenase / 3-phosphoshikimate 1-carboxyvinyltransferase: Psyr_3644.

[Proline biosynthesis, glutamate => proline (module M00015, complete in this genome)]
1) L-Glutamate <=> L-Glutamyl 5-phosphate. ATP + L-Glutamate <=> ADP + L-Glutamyl 5-phosphate (R00239, EC 2.7.2.11). Catalysed by glutamate 5-kinase: Psyr_0704.
2) L-Glutamyl 5-phosphate <=> L-Glutamate 5-semialdehyde. L-Glutamate 5-semialdehyde + Orthophosphate + NADP+ <=> L-Glutamyl 5-phosphate + NADPH + H+ (R03313, EC 1.2.1.41). Catalysed by glutamate-5-semialdehyde dehydrogenase: Psyr_4369.
3) L-Glutamate 5-semialdehyde <=> (S)-1-Pyrroline-5-carboxylate. L-Glutamate 5-semialdehyde <=> (S)-1-Pyrroline-5-carboxylate + H2O (R03314). Non-enzymatic.
4) (S)-1-Pyrroline-5-carboxylate <=> L-Proline. L-Proline + NADP+ <=> (S)-1-Pyrroline-5-carboxylate + NADPH + H+ (R01251, EC 1.5.1.2). Catalysed by pyrroline-5-carboxylate reductase: Psyr_0476.

[UDP-Glc biosynthesis, Glc => UDP-Glc (module M00549, complete in this genome)]
1) alpha-D-Glucose <=> alpha-D-Glucose 6-phosphate. ATP + alpha-D-Glucose <=> ADP + alpha-D-Glucose 6-phosphate (R01786, EC 2.7.1.2). Catalysed by glucokinase: Psyr_1110.
2) alpha-D-Glucose 6-phosphate <=> D-Glucose 1-phosphate. D-Glucose 1-phosphate <=> alpha-D-Glucose 6-phosphate (R00959, EC 5.4.2.2). Catalysed by phosphoglucomutase: Psyr_2908; phosphomannomutase / phosphoglucomutase: Psyr_0219.
3) D-Glucose 1-phosphate <=> UDP-glucose. UTP + D-Glucose 1-phosphate <=> Diphosphate + UDP-glucose (R00289, EC 2.7.7.9). Catalysed by UTP--glucose-1-phosphate uridylyltransferase: Psyr_2980.

[Betaine biosynthesis, choline => betaine (module M00555, complete in this genome)]
1) Choline <=> Betaine aldehyde. Choline + Acceptor <=> Betaine aldehyde + Reduced acceptor (R01025, EC 1.1.99.1). Catalysed by choline dehydrogenase: Psyr_4732.
2) Betaine aldehyde <=> Betaine. Betaine aldehyde + NAD+ + H2O <=> Betaine + NADH + 2 H+ (R02565, EC 1.2.1.8). Catalysed by betaine-aldehyde dehydrogenase: Psyr_4733. Alternatively: Betaine aldehyde + NADP+ + H2O <=> Betaine + NADPH + 2 H+ (R02566, EC 1.2.1.8). Catalysed by betaine-aldehyde dehydrogenase: Psyr_4733.

[Phosphatidylethanolamine (PE) biosynthesis, PA => PS => PE (module M00093, complete in this genome)]
1) Phosphatidate <=> CDP-diacylglycerol. CTP + Phosphatidate <=> Diphosphate + CDP-diacylglycerol (R01799, EC 2.7.7.41). Catalysed by phosphatidate cytidylyltransferase: Psyr_1348.
2) CDP-diacylglycerol <=> Phosphatidylserine. CDP-diacylglycerol + L-Serine <=> CMP + Phosphatidylserine (R01800, EC 2.7.8.8). Catalysed by CDP-diacylglycerol---serine O-phosphatidyltransferase: Psyr_3244; CDP-diacylglycerol---serine O-phosphatidyltransferase: Psyr_0849.
3) Phosphatidylserine <=> Phosphatidylethanolamine. Phosphatidylserine <=> Phosphatidylethanolamine + CO2 (R02055, EC 4.1.1.65). Catalysed by phosphatidylserine decarboxylase: Psyr_0559.

[Arginine biosynthesis, ornithine => arginine (module M00844, complete in this genome)]
1) Carbamoyl phosphate + L-Ornithine <=> L-Citrulline. Carbamoyl phosphate + L-Ornithine <=> Orthophosphate + L-Citrulline (R01398, EC 2.1.3.3). Catalysed by ornithine carbamoyltransferase: Psyr_2685, Psyr_3901.
2) L-Citrulline + L-Aspartate <=> N-(L-Arginino)succinate. ATP + L-Citrulline + L-Aspartate <=> AMP + Diphosphate + N-(L-Arginino)succinate (R01954, EC 6.3.4.5). Catalysed by argininosuccinate synthase: Psyr_3892.
3) N-(L-Arginino)succinate <=> L-Arginine + Fumarate. N-(L-Arginino)succinate <=> Fumarate + L-Arginine (R01086, EC 4.3.2.1). Catalysed by argininosuccinate lyase: Psyr_0065.

[UDP-QuiNAc biosynthesis, UDP-GlcNAc => UDP-QuiNAc (module M01009, complete in this genome)]
1) UDP-N-acetyl-alpha-D-glucosamine <=> UDP-2-acetamido-4-dehydro-2,6-dideoxyglucose. UDP-N-acetyl-alpha-D-glucosamine <=> UDP-2-acetamido-4-dehydro-2,6-dideoxyglucose + H2O (R10266, EC 4.2.1.135). Catalysed by UDP-N-acetylglucosamine 4,6-dehydratase: Psyr_3636.
2) UDP-2-acetamido-4-dehydro-2,6-dideoxyglucose <=> UDP-2-acetamido-2,6-dideoxy-alpha-D-glucose. UDP-2-acetamido-4-dehydro-2,6-dideoxyglucose + NADPH + H+ <=> UDP-2-acetamido-2,6-dideoxy-alpha-D-glucose + NADP+ (R12556, EC 1.1.1.426). Catalysed by UDP-N-acetyl-alpha-D-quinovosamine dehydrogenase: Psyr_3638. Alternatively: UDP-2-acetamido-4-dehydro-2,6-dideoxyglucose + NADH + H+ <=> UDP-2-acetamido-2,6-dideoxy-alpha-D-glucose + NAD+ (R12760, EC 1.1.1.426). Catalysed by UDP-N-acetyl-alpha-D-quinovosamine dehydrogenase: Psyr_3638.

[GDP-Man biosynthesis, Fru-6P => GDP-Man (module M01000, complete in this genome)]
1) D-Fructose 6-phosphate <=> D-Mannose 6-phosphate. D-Mannose 6-phosphate <=> D-Fructose 6-phosphate (R00772, EC 5.3.1.8). Catalysed by mannose-1-phosphate guanylyltransferase / mannose-6-phosphate isomerase: Psyr_1052, Psyr_3302.
2) D-Mannose 6-phosphate <=> D-Mannose 1-phosphate (R01818, EC 5.4.2.8). Catalysed by phosphomannomutase / phosphoglucomutase: Psyr_0219.
3) D-Mannose 1-phosphate <=> GDP-mannose. GTP + D-Mannose 1-phosphate <=> Diphosphate + GDP-mannose (R00885, EC 2.7.7.13). Catalysed by mannose-1-phosphate guanylyltransferase: Psyr_0937; mannose-1-phosphate guanylyltransferase / mannose-6-phosphate isomerase: Psyr_1052, Psyr_3302.

[GDP-6-deoxy-Tal biosynthesis, GDP-Man => GDP-6-deoxy-Tal (module M01019, complete in this genome)]
1) GDP-mannose <=> GDP-4-dehydro-6-deoxy-D-mannose. GDP-mannose <=> GDP-4-dehydro-6-deoxy-D-mannose + H2O (R00888, EC 4.2.1.47). Catalysed by GDPmannose 4,6-dehydratase: Psyr_0916.
2) GDP-4-dehydro-6-deoxy-D-mannose <=> GDP-6-deoxy-D-talose. GDP-6-deoxy-D-talose + NAD+ <=> GDP-4-dehydro-6-deoxy-D-mannose + NADH + H+ (R03396, EC 1.1.1.135). Catalysed by GDP-6-deoxy-D-talose 4-dehydrogenase: Psyr_0915. Alternatively: GDP-6-deoxy-D-talose + NADP+ <=> GDP-4-dehydro-6-deoxy-D-mannose + NADPH + H+ (R03398, EC 1.1.1.135). Catalysed by GDP-6-deoxy-D-talose 4-dehydrogenase: Psyr_0915.

[Cysteine biosynthesis, serine => cysteine (module M00021, complete in this genome)]
1) L-Serine <=> O-Acetyl-L-serine. L-Serine + Acetyl-CoA <=> O-Acetyl-L-serine + CoA (R00586, EC 2.3.1.30). Catalysed by serine O-acetyltransferase: Psyr_0360, Psyr_1235, Psyr_4324.
2) O-Acetyl-L-serine + Hydrogen sulfide <=> L-Cysteine. O-Acetyl-L-serine + Hydrogen sulfide <=> L-Cysteine + Acetate (R00897, EC 2.5.1.47). Catalysed by cysteine synthase: Psyr_1583.

[Polyamine biosynthesis, arginine => ornithine => putrescine (module M00134, complete in this genome)]
1) L-Arginine <=> L-Ornithine. L-Arginine + H2O <=> L-Ornithine + Urea (R00551, EC 3.5.3.1). Catalysed by arginase: Psyr_2212.
2) L-Ornithine <=> Putrescine. L-Ornithine <=> Putrescine + CO2 (R00670, EC 4.1.1.17). Catalysed by ornithine decarboxylase: Psyr_2547, Psyr_4247.

[Glutathione biosynthesis, glutamate => glutathione (module M00118, complete in this genome)]
1) L-Glutamate <=> gamma-L-Glutamyl-L-cysteine. ATP + L-Glutamate + L-Cysteine <=> ADP + Orthophosphate + gamma-L-Glutamyl-L-cysteine (R00894, EC 6.3.2.2). Catalysed by glutamate---cysteine ligase: Psyr_0255.
2) gamma-L-Glutamyl-L-cysteine <=> Glutathione. ATP + gamma-L-Glutamyl-L-cysteine + Glycine <=> ADP + Orthophosphate + Glutathione (R00497, EC 6.3.2.3). Catalysed by glutathione synthase: Psyr_0487.

[Proline degradation, proline => glutamate (module M00970, complete in this genome)]
1) L-Proline <=> (S)-1-Pyrroline-5-carboxylate. L-Proline + Quinone <=> (S)-1-Pyrroline-5-carboxylate + Hydroquinone (R01253, EC 1.5.5.2). Catalysed by RHH-type transcriptional regulator, proline utilization regulon repressor / proline dehydrogenase / delta 1-pyrroline-5-carboxylate dehydrogenase: putA (Psyr_0506).
2) (S)-1-Pyrroline-5-carboxylate <=> L-Glutamate 5-semialdehyde. L-Glutamate 5-semialdehyde <=> (S)-1-Pyrroline-5-carboxylate + H2O (R03314). Non-enzymatic.
3) L-Glutamate 5-semialdehyde <=> L-Glutamate. L-Glutamate 5-semialdehyde + NADP+ + H2O <=> L-Glutamate + NADPH + H+ (R13148, EC 1.2.1.88). Catalysed by RHH-type transcriptional regulator, proline utilization regulon repressor / proline dehydrogenase / delta 1-pyrroline-5-carboxylate dehydrogenase: putA.

[UDP-Galf biosynthesis, UDP-Glc => UDP-Galf (module M01004, complete in this genome)]
1) UDP-glucose <=> UDP-alpha-D-galactose (R00291, EC 5.1.3.2). Catalysed by UDP-glucose 4-epimerase: Psyr_2704, Psyr_4475.
2) UDP-alpha-D-galactose <=> UDP-alpha-D-galactofuranose (R00505, EC 5.4.99.9). Catalysed by UDP-galactopyranose mutase: Psyr_2702.

[Cobalamin biosynthesis, anaerobic, uroporphyrinogen III => sirohydrochlorin => cobyrinate a,c-diamide (module M00924, partly present)]
1) Uroporphyrinogen III <=> Precorrin 2. Reaction R03194 (Psyr_3174, Psyr_2098, Psyr_0060), as in step 6 of module M00846.
2) Precorrin 2 <=> Sirohydrochlorin. Reaction R03947 (Psyr_3174), as in step 7 of module M00846.
3) Sirohydrochlorin <=> Cobalt-sirohydrochlorin. Reaction R05807. No gene is listed for this step.
4) Cobalt-sirohydrochlorin <=> Cobalt-factor III. Cobalt-sirohydrochlorin + S-Adenosyl-L-methionine <=> Cobalt-factor III + S-Adenosyl-L-homocysteine (R05808, EC 2.1.1.151). Catalysed by precorrin-2/cobalt-factor-2 C20-methyltransferase: Psyr_4415.
5) Cobalt-factor III <=> Cobalt-precorrin 4. S-Adenosyl-L-methionine + Cobalt-factor III + Reduced acceptor <=> S-Adenosyl-L-homocysteine + Cobalt-precorrin 4 + Acceptor (R11580, EC 2.1.1.272). Catalysed by cobalt-precorrin 5A hydrolase / cobalt-factor III methyltransferase / precorrin-3B C17-methyltransferase: Psyr_4414.
6) Cobalt-precorrin 4 <=> Cobalt-precorrin 5A. Cobalt-precorrin 4 + S-Adenosyl-L-methionine <=> Cobalt-precorrin 5A + S-Adenosyl-L-homocysteine (R05810, EC 2.1.1.271). Catalysed by precorrin-4/cobalt-precorrin-4 C11-methyltransferase: Psyr_3020.
7) Cobalt-precorrin 5A <=> Cobalt-precorrin 5B. Cobalt-precorrin 5A + H2O <=> Cobalt-precorrin 5B + Acetaldehyde (R07772, EC 3.7.1.12). Catalysed by cobalt-precorrin 5A hydrolase: Psyr_3019; cobalt-precorrin 5A hydrolase / cobalt-factor III methyltransferase / precorrin-3B C17-methyltransferase: Psyr_4414.
8) Cobalt-precorrin 5B <=> Cobalt-precorrin 6. Cobalt-precorrin 5B + S-Adenosyl-L-methionine <=> Cobalt-precorrin 6 + S-Adenosyl-L-homocysteine (R07773, EC 2.1.1.195). Catalysed by cobalt-precorrin-5B (C1)-methyltransferase: Psyr_4419.
9) Cobalt-precorrin 6 <=> Cobalt-dihydro-precorrin 6. Cobalt-precorrin 6 + NADH + H+ <=> Cobalt-dihydro-precorrin 6 + NAD+ (R05812, EC 1.3.1.106). Catalysed by precorrin-6A/cobalt-precorrin-6A reductase: Psyr_4420.
10) Cobalt-dihydro-precorrin 6 <=> Cobalt-precorrin 7. Cobalt-dihydro-precorrin 6 + S-Adenosyl-L-methionine <=> Cobalt-precorrin 7 + S-Adenosyl-L-homocysteine + CO2 (R07774, EC 2.1.1.196). Catalysed by precorrin-6B C5,15-methyltransferase / cobalt-precorrin-6B C5,C15-methyltransferase: Psyr_4418.
11) Cobalt-precorrin 7 <=> Cobalt-precorrin 8. Cobalt-precorrin 7 + S-Adenosyl-L-methionine <=> Cobalt-precorrin 8 + S-Adenosyl-L-homocysteine (R07775, EC 2.1.1.289). Catalysed by precorrin-6B C5,15-methyltransferase / cobalt-precorrin-6B C5,C15-methyltransferase: Psyr_4418.
12) Cobalt-precorrin 8 <=> Cobyrinate (R05814, EC 5.4.99.60). Catalysed by precorrin-8X/cobalt-precorrin-8 methylmutase: Psyr_4416.
13) Cobyrinate <=> Cob(II)yrinate a,c diamide. Cobyrinate + 2 L-Glutamine + 2 ATP + 2 H2O <=> Cob(II)yrinate a,c diamide + 2 L-Glutamate + 2 ADP + 2 Orthophosphate (R05815, EC 6.3.5.11). Catalysed by cobyrinic acid a,c-diamide synthase: Psyr_3680.

[Cobalamin biosynthesis, aerobic, uroporphyrinogen III => precorrin 2 => cobyrinate a,c-diamide (module M00925, partly present)]
1) Uroporphyrinogen III <=> Precorrin 2. Reaction R03194 (Psyr_3174, Psyr_2098, Psyr_0060), as in step 6 of module M00846.
2) Precorrin 2 <=> Precorrin 3A. S-Adenosyl-L-methionine + Precorrin 2 <=> S-Adenosyl-L-homocysteine + Precorrin 3A + H+ (R03948, EC 2.1.1.130). Catalysed by precorrin-2/cobalt-factor-2 C20-methyltransferase: Psyr_4415.
3) Precorrin 3A <=> Precorrin 3B. Precorrin 3A + Oxygen + NADH + H+ <=> Precorrin 3B + NAD+ + H2O (R05217, EC 1.14.13.83). Catalysed by precorrin-3B synthase: Psyr_4417.
4) Precorrin 3B <=> Precorrin 4. S-Adenosyl-L-methionine + Precorrin 3B <=> S-Adenosyl-L-homocysteine + Precorrin 4 (R05180, EC 2.1.1.131). Catalysed by cobalt-precorrin 5A hydrolase / cobalt-factor III methyltransferase / precorrin-3B C17-methyltransferase: Psyr_4414.
5) Precorrin 4 <=> Precorrin 5. S-Adenosyl-L-methionine + Precorrin 4 <=> S-Adenosyl-L-homocysteine + Precorrin 5 (R05181, EC 2.1.1.133). Catalysed by precorrin-4/cobalt-precorrin-4 C11-methyltransferase: Psyr_3020.
